# Cardiolipin Biosynthesis CL(14:1(11Z)/14:1(11Z)/20:0/24:1(9Z)) (SMP0008631, PW009489)

Organism: Saccharomyces cerevisiae
Category: Metabolite Pathway / Metabolic

## Summary
The biosynthesis of cardiolipin (CL) begins in the endoplasmic reticulum. Glycerone phosphate interacts with an NADPH resulting in the release of NADP and glycerol 3-phosphate. Glycerol 3-phosphate reacts with glycerol-3-phosphate O-acyltransferase resulting in the release of 1-acyl-sn-glycerol 3-phosphate (lysophosphatidic acid or LysoPA). The resulting compound reacts with an acyl-CoA via lysophosphatidate acyltransferase, resulting in the release of a phosphatidic acid (PA or 1,2-diacyl-sn-glycerol 3-phosphate). Phosphatidic acid is transported to the mitochondrial outer membrane. Once in, it gets transported into the mitochondrial inner membrane. The phosphatidic acid reacts with cytidine triphosphate through a phosphatidate cytidyltransferase resulting in the release of a CDP-diacylglycerol (CDP-DG). The resulting compound reacts with a glycerol 3-phosphate through a CDP-diacylglycerol-glycerol-3-phosphate 3-phosphatidyltransferase resulting in the release of cytidine monophosphate and phosphatidylglycerophosphate (PGP). PGP reacts with phosphatidylglycerophosphatase GEP4 resulting in the release of phosphatidylglycerol (PG). PG reacts with a CDP-DG through a cardiolipin synthase resulting in the release of CL and cytidine monophosphate. Cardiolipin remodelling begins with the removal of an acyl chain to form 1-monolysocardiolipin (1-MLCL) via the lipase Cld1p. This is followed by the enzyme Taz1p transferring an acyl chain from a phospholipid (e.g. phosphatidylcholine) to reform cardiolipin.

## Proteins
Glycerol-3-phosphate O-acyltransferase 2 (GPT2, P36148); Glycerol-3-phosphate O-acyltransferase 1 (SCT1, P32784); acyl-CoA:lyso-phospholipid acyltransferase (ALE1, Q08548); Probable 1-acyl-sn-glycerol-3-phosphate acyltransferase (SLC1, P33333); Lipase 4 (TGL4, P36165); Lysophosphatidic acid:oleoyl-CoA acyltransferase 1 (LOA1, Q06508); Lipase 5 (TGL5, Q12043); CDP-diacylglycerol--glycerol-3-phosphate 3-phosphatidyltransferase (PGS1, P25578); Phosphatidate cytidylyltransferase, mitochondrial (TAM41, P53230); Phosphatidylglycerophosphatase GEP4, mitochondrial (GEP4, P38812); Protein UPS1, mitochondrial (UPS1, Q05776); Mitochondrial distribution and morphology protein 34 (MDM34, P53083); Phosphatidate cytidylyltransferase (CDS1, P38221); Mitochondrial distribution and morphology protein 35 (MDM35, O60200); Maintenance of mitochondrial morphology protein 1 (MMM1, P41800); Mitochondrial distribution and morphology protein 10 (MDM10, P18409); Mitochondrial distribution and morphology protein 12 (MDM12, Q92328); Cardiolipin synthase (CMP-forming) (CRD1, Q07560); lipase Cldp1 (CENPK1137D_3078, N1P9W4); transacylase Taz1p (CENPK1137D_1833, N1NWI7)

## Metabolites
(2E)-Hexadecenoyl-CoA; 1-MLCL(0:0/16:0/16:0/16:0); 1-palmitoylglycerol 3-phosphate; 2-MLCL(16:0/16:0/16:0/0:0); CDP-DG(14:1(11Z)/14:1(11Z)); CDP-DG(20:0/24:1(9Z)); CL(14:1(11Z)/14:1(11Z)/20:0/24:1(9Z)); Coenzyme A; Cytidine monophosphate; Cytidine triphosphate; Glycerol 3-phosphate; Glycerone phosphate; Hydrogen Ion; NADP; NADPH; PA(14:1(11Z)/14:1(11Z)); PG(16:0/16:0); PGP(16:0/16:0); Palmityl-CoA; Phosphate; Pyrophosphate; Water

## Steps
1. Hydrogen Ion + Glycerone phosphate + NADPH => NADP + Glycerol 3-phosphate
2. (2E)-Hexadecenoyl-CoA + Glycerol 3-phosphate => Coenzyme A + 1-palmitoylglycerol 3-phosphate; catalysed by Glycerol-3-phosphate O-acyltransferase (GPT2, SCT1)
3. Palmityl-CoA + 1-palmitoylglycerol 3-phosphate => Coenzyme A + PA(14:1(11Z)/14:1(11Z)); catalysed by oleoyl-CoA: lysophosphatidate acyltransferase (LOA1, ALE1, TGL4, SLC1, TGL5)
4. Transport: PA(14:1(11Z)/14:1(11Z)) [Mitochondrial Outer Membrane] => PA(14:1(11Z)/14:1(11Z)) [Inner Membrane]; transporter: Ups1/Mdm35p heterodimer (UPS1, MDM35)
5. Transport: PA(14:1(11Z)/14:1(11Z)) [Endoplasmic Reticulum] => PA(14:1(11Z)/14:1(11Z)) [Mitochondrial Outer Membrane]; transporter: ERMES COMPLEX (MMM1, MDM12, MDM10, MDM34)
6. Cytidine triphosphate + PA(14:1(11Z)/14:1(11Z)) + Hydrogen Ion => Pyrophosphate + CDP-DG(14:1(11Z)/14:1(11Z)); catalysed by Phosphatidate cytidylyltransferase (CDS1, TAM41); EC 2.7.7.41
7. CDP-DG(14:1(11Z)/14:1(11Z)) + Glycerol 3-phosphate => Cytidine monophosphate + PGP(16:0/16:0) + Hydrogen Ion; catalysed by CDP-diacylglycerol--glycerol-3-phosphate 3-phosphatidyltransferase (PGS1); EC 2.7.8.5
8. Water + PGP(16:0/16:0) => PG(16:0/16:0) + Phosphate; catalysed by Phosphatidylglycerophosphatase GEP4, mitochondrial (GEP4); EC 3.1.3.27
9. CDP-DG(20:0/24:1(9Z)) + PG(16:0/16:0) => Cytidine monophosphate + CL(14:1(11Z)/14:1(11Z)/20:0/24:1(9Z)) + Hydrogen Ion; catalysed by Cardiolipin synthase (CMP-forming) (CRD1); EC 2.7.8.41
10. CL(14:1(11Z)/14:1(11Z)/20:0/24:1(9Z)) => CL(14:1(11Z)/14:1(11Z)/20:0/24:1(9Z)) (the change is not specified)
11. CL(14:1(11Z)/14:1(11Z)/20:0/24:1(9Z)) => 1-MLCL(0:0/16:0/16:0/16:0); catalysed by lipase Cldp1 (CENPK1137D_3078)
12. 1-MLCL(0:0/16:0/16:0/16:0) => 2-MLCL(16:0/16:0/16:0/0:0)
13. 2-MLCL(16:0/16:0/16:0/0:0) => 2-MLCL(16:0/16:0/16:0/0:0) (the change is not specified)
14. 2-MLCL(16:0/16:0/16:0/0:0) => CL(14:1(11Z)/14:1(11Z)/20:0/24:1(9Z)); catalysed by transacylase Taz1p (CENPK1137D_1833)

## References
PMID 8196651, PMID 7961476, PMID 15210723, PMID 7476212, PMID 8789261, PMID 9169874, PMID 11544256, PMID 8196765, PMID 24374639, PMID 7608137, PMID 1332308, PMID 8972579, PMID 8203164